# De Novo Triacylglycerol Biosynthesis TG(22:4(7Z,10Z,13Z,16Z)/18:1(11Z)/20:5(5Z,8Z,11Z,14Z,17Z)) (PW175497)

Organism: Rattus norvegicus
Category: Metabolic
Propagated by homology from PW026171

## Description
A triglyceride (TG, triacylglycerol, TAG, or triacylglyceride) is an ester derived from glycerol and three fatty acids. Triglycerides are the main constituents of body fat in humans and other animals, as well as vegetable fat. They are also present in the blood to enable the bidirectional transference of adipose fat and blood glucose from the liver, and are a major component of human skin oils. (Wikipedia) De novo biosynthesis of triglycerides is also known as the phosphatidic acid pathway, and it is mainly associated with the liver and adipose tissue. All membrane-localized enzymes are coloured dark green in the image. First, dihydroxyacetone phosphate (or glycerone phosphate) from glycolysis is used by the cytosolic enzyme glycerol-3-phosphate dehydrogenase [NAD(+)] to synthesize sn-glycerol 3-phosphate. Second, the mitochondrial outer membrane enzyme glycerol-3-phosphate acyltransferase esterifies an acyl-group to the sn-1 position of sn-glycerol 3-phosphate to form 1-acyl-sn-glycerol 3-phosphate (lysophosphatidic acid or LPA). The next three steps are localized to the endoplasmic reticulum membrane. The enzyme 1-acyl-sn-glycerol-3-phosphate acyltransferase converts LPA into phosphatidic acid (1,2-diacyl-sn-glycerol 3-phosphate) by esterifying an acyl-group to the sn-2 position of the glycerol backbone. Next, magnesium-dependent phosphatidate phosphatase catalyzes the conversion of phosphatidic acid into diacylglycerol. Last, the enzyme diacylglycerol O-acyltransferase synthesizes triacylglycerol from diacylglycerol and a fatty acyl-CoA.

## Reactions among these elements
1. Dihydroxyacetone phosphate + NADH => Glycerol 3-phosphate + NAD; enzyme: Glycerol-3-phosphate dehydrogenase [NAD(+)], cytoplasmic
2. Adrenoyl-CoA + Glycerol 3-phosphate => Coenzyme A + LysoPA(22:4(7Z,10Z,13Z,16Z)/0:0); enzyme: Glycerol-3-phosphate acyltransferase (Gpat2)
3. LysoPA(22:4(7Z,10Z,13Z,16Z)/0:0) + cis-Vaccenoyl-CoA => Coenzyme A + PA(22:4(7Z,10Z,13Z,16Z)/18:1(11Z)); enzyme: 1-Acyl-sn-glycerol-3-phosphate acyltransferase
4. PA(22:4(7Z,10Z,13Z,16Z)/18:1(11Z)) + Water => DG(22:4(7Z,10Z,13Z,16Z)/18:1(11Z)/0:0) + Phosphate; enzyme: Phosphatidate phosphatase
5. DG(22:4(7Z,10Z,13Z,16Z)/18:1(11Z)/0:0) + Eicosapentaenoyl-CoA => TG(22:4(7Z,10Z,13Z,16Z)/18:1(11Z)/20:5(5Z,8Z,11Z,14Z,17Z)) + Coenzyme A; enzyme: Diacylglycerol O-acyltransferase

## Proteins
Glycerol-3-phosphate dehydrogenase [NAD(+)], cytoplasmic (Gpd1, Q5I0F4)

## Metabolites
Adrenoyl-CoA; cis-Vaccenoyl-CoA; Coenzyme A; DG(22:4(7Z,10Z,13Z,16Z)/18:1(11Z)/0:0); Dihydroxyacetone phosphate; Eicosapentaenoyl-CoA; Glycerol 3-phosphate; Hydrogen Ion; LysoPA(22:4(7Z,10Z,13Z,16Z)/0:0); NAD; NADH; PA(22:4(7Z,10Z,13Z,16Z)/18:1(11Z)); Phosphate; TG(22:4(7Z,10Z,13Z,16Z)/18:1(11Z)/20:5(5Z,8Z,11Z,14Z,17Z)); Water